Path2Models BMID000000142590: N-Glycan biosynthesis
Organism: Corynebacterium pseudotuberculosis 31
1 reaction and 1 gene.
The model assigns no subsystems; reactions are grouped by the KEGG pathway of their KEGG reaction, so a group may be only a fragment of its pathway. Arrows are two-way because the pipeline did not curate directions.

- H(+) + GDP-alpha-D-mannose + Dolichyl phosphate <=> Dolichyl phosphate D-mannose + GDP(2-) in the intracellular. GDPmannose:dolichyl-phosphate O-beta-D-mannosyltransferase (EC 2.4.1.83), encoded by Cp31_1025. KEGG R01009.